Fructose and mannose metabolism in Nitrosococcus oceani (strain ATCC 19707 / NCIMB 11848)
Subsystem of Path2Models BMID000000140901, a genome-scale metabolic model of Nitrosococcus oceani (strain ATCC 19707 / NCIMB 11848). It holds 16 reactions and 20 genes.
The model assigns no subsystems; reactions are grouped by the KEGG pathway of their KEGG reaction, so a group may be only a fragment of its pathway. Arrows are two-way because the pipeline did not curate directions.

1. D-fructose-1,6-bisphosphate D-glyceraldehyde-3-phosphate-lyase (glycerone-phosphate-forming) (MNXR2184_i), EC 4.1.2.13
   D-fructofuranose 1,6-bisphosphate(4-) <-> D-glyceraldehyde 3-phosphate + glycerone phosphate  (intracellular)
   Genes: Noc_2804 or MetaCyc_GCI3_2852_MONOMER

2. D-glyceraldehyde-3-phosphate aldose-ketose-isomerase (MNXR5115_i), EC 5.3.1.1
   glycerone phosphate <-> D-glyceraldehyde 3-phosphate  (intracellular)
   Genes: Noc_2566 or MetaCyc_GCI3_2611_MONOMER

3. D-Fructose 1-phosphate D-glyceraldehyde-3-phosphate-lyase (MNXR2185_i), EC 4.1.2.13
   D-glyceraldehyde + glycerone phosphate <-> D-fructofuranose 1-phosphate(2-)  (intracellular)
   Genes: Noc_2804 or MetaCyc_GCI3_2852_MONOMER

4. ATP:D-fructose 1-phosphotransferase (MNXR20480_i), EC 2.7.1.3
   H(+) + ADP + D-fructofuranose 1-phosphate(2-) <-> beta-D-fructofuranose + ATP  (intracellular)
   Genes: Noc_2848 or MetaCyc_GCI3_2897_MONOMER

5. ATP:D-fructose 6-phosphotransferase (MNXR35952_i), EC 2.7.1.1, 2.7.1.4
   H(+) + ADP + beta-D-fructofuranose 6-phosphate(2-) <-> beta-D-fructofuranose + ATP  (intracellular)
   Genes: Noc_3070

6. Protein-N(pai)-phosphohistidine:sugar N(pai)-phosphotransferase (MNXR59461_i), EC 2.7.1.69
   2 H(+) + Protein histidine + D-fructofuranose 1-phosphate(2-) <-> beta-D-fructofuranose + Protein N(pi)-phospho-L-histidine  (intracellular)
   Genes: Noc_2848

7. ATP:D-fructose-6-phosphate 1-phosphotransferase (MNXR39694_i), EC 2.7.1.11
   H(+) + D-fructofuranose 1,6-bisphosphate(4-) + ADP <-> ATP + beta-D-fructofuranose 6-phosphate(2-)  (intracellular)
   Genes: Noc_2846 or Noc_0021 or MetaCyc_GCI3_2895_MONOMER

8. D-Fructose-1,6-bisphosphate 1-phosphohydrolase (MNXR39683_i), EC 3.1.3.11
   H2O + D-fructofuranose 1,6-bisphosphate(4-) <-> beta-D-fructofuranose 6-phosphate(2-) + phosphate  (intracellular)
   Genes: Noc_0021 or Noc_2846 or MetaCyc_GCI3_21_MONOMER

9. D-mannose-6-phosphate aldose-ketose-isomerase (MNXR35641_i), EC 5.3.1.8
   beta-D-fructofuranose 6-phosphate(2-) <-> D-mannopyranose 6-phosphate(2-)  (intracellular)
   Genes: Noc_2483 or MetaCyc_GCI3_2527_MONOMER

10. D-mannose 6-phosphate 1,6-phosphomutase (MNXR4351_i), EC 5.4.2.8
   alpha-D-mannose 1-phosphate(2-) <-> D-mannopyranose 6-phosphate(2-)  (intracellular)
   Genes: Noc_2994 or MetaCyc_GCI3_3046_MONOMER

11. diphosphate:D-fructose-6-phosphate 1-phosphotransferase (MNXR39690_i), EC 2.7.1.90
   H(+) + D-fructofuranose 1,6-bisphosphate(4-) + phosphate <-> diphosphate(3-) + beta-D-fructofuranose 6-phosphate(2-)  (intracellular)
   Genes: Noc_0021 or Noc_2846

12. GTP:alpha-D-mannose-1-phosphate guanylyltransferase (MNXR3412_i), EC 2.7.7.13
   H(+) + GTP + alpha-D-mannose 1-phosphate(2-) <-> diphosphate(3-) + GDP-alpha-D-mannose  (intracellular)
   Genes: Noc_2483 or MetaCyc_GCI3_2474_MONOMER

13. GDP-mannose 4,6-hydro-lyase (GDP-4-dehydro-6-deoxy-D-mannose-forming) (MNXR2783_i), EC 4.2.1.47
   H2O + GDP-4-dehydro-6-deoxy-alpha-D-mannose(2-) <-> GDP-alpha-D-mannose  (intracellular)
   Genes: Noc_1523 or MetaCyc_GCI3_1543_MONOMER

14. GDP:D-mannose-1-phosphate guanylyltransferase (MNXR55693_i), EC 2.7.7.22
   H(+) + GDP-alpha-D-mannose + phosphate <-> H(+) + GDP(2-) + alpha-D-mannose 1-phosphate(2-)  (intracellular)
   Genes: Noc_2483 or MetaCyc_GCI3_2527_MONOMER

15. GDP-L-fucose:NADP+ 4-oxidoreductase (3,5-epimerizing) (MNXR2597_i), EC 1.1.1.271
   H(+) + GDP-4-dehydro-6-deoxy-alpha-D-mannose(2-) + NADPH <-> GDP-beta-L-fucose(2-) + NADP(+)  (intracellular)
   Genes: Noc_1234 or MetaCyc_GCI3_1254_MONOMER

16. R02438 (MNXR15054_i)
   L-rhamnofuranose <-> L-rhamnopyranose  (intracellular)

Genes: Noc_2804, MetaCyc_GCI3_2852_MONOMER, Noc_2566, MetaCyc_GCI3_2611_MONOMER, Noc_2846, Noc_0021, MetaCyc_GCI3_2895_MONOMER, MetaCyc_GCI3_21_MONOMER, Noc_2848, MetaCyc_GCI3_2897_MONOMER, Noc_3070, Noc_2483, MetaCyc_GCI3_2527_MONOMER, Noc_2994, MetaCyc_GCI3_3046_MONOMER, Noc_1234, MetaCyc_GCI3_1254_MONOMER, Noc_1523, MetaCyc_GCI3_1543_MONOMER, MetaCyc_GCI3_2474_MONOMER